# N-chimaerin (gene CHN1, UniProt P15882, HMDBP10961, locus 2q31.1); also called A-chimaerin, Alpha-chimerin, N-chimerin, NC, Rho GTPase-activating protein 2 (part 2 of 2)

Organism: Homo sapiens

## Associated metabolites
DG(20:3(8Z,11Z,14Z)/20:3(8Z,11Z,14Z)/0:0); DG(20:3(8Z,11Z,14Z)/20:4(5Z,8Z,11Z,14Z)/0:0); DG(20:3(8Z,11Z,14Z)/20:4(8Z,11Z,14Z,17Z)/0:0); DG(20:3(8Z,11Z,14Z)/20:5(5Z,8Z,11Z,14Z,17Z)/0:0); DG(20:3(8Z,11Z,14Z)/22:0/0:0); DG(20:3(8Z,11Z,14Z)/22:1(13Z)/0:0); DG(20:3(8Z,11Z,14Z)/22:2(13Z,16Z)/0:0); DG(20:3(8Z,11Z,14Z)/22:4(7Z,10Z,13Z,16Z)/0:0); DG(20:3(8Z,11Z,14Z)/22:5(4Z,7Z,10Z,13Z,16Z)/0:0); DG(20:3(8Z,11Z,14Z)/22:5(7Z,10Z,13Z,16Z,19Z)/0:0); DG(20:3(8Z,11Z,14Z)/22:6(4Z,7Z,10Z,13Z,16Z,19Z)/0:0); DG(20:3(8Z,11Z,14Z)/24:0/0:0); DG(20:3(8Z,11Z,14Z)/24:1(15Z)/0:0); DG(20:4(5Z,8Z,11Z,14Z)/14:0/0:0); DG(20:4(5Z,8Z,11Z,14Z)/14:1(9Z)/0:0); DG(20:4(5Z,8Z,11Z,14Z)/15:0/0:0); DG(20:4(5Z,8Z,11Z,14Z)/16:0/0:0); DG(20:4(5Z,8Z,11Z,14Z)/16:1(9Z)/0:0); DG(20:4(5Z,8Z,11Z,14Z)/18:0/0:0); DG(20:4(5Z,8Z,11Z,14Z)/18:1(11Z)/0:0); DG(20:4(5Z,8Z,11Z,14Z)/18:1(9Z)/0:0); DG(20:4(5Z,8Z,11Z,14Z)/18:2(9Z,12Z)/0:0); DG(20:4(5Z,8Z,11Z,14Z)/18:3(6Z,9Z,12Z)/0:0); DG(20:4(5Z,8Z,11Z,14Z)/18:3(9Z,12Z,15Z)/0:0); DG(20:4(5Z,8Z,11Z,14Z)/18:4(6Z,9Z,12Z,15Z)/0:0); DG(20:4(5Z,8Z,11Z,14Z)/20:0/0:0); DG(20:4(5Z,8Z,11Z,14Z)/20:1(11Z)/0:0); DG(20:4(5Z,8Z,11Z,14Z)/20:2(11Z,14Z)/0:0); DG(20:4(5Z,8Z,11Z,14Z)/20:3(5Z,8Z,11Z)/0:0); DG(20:4(5Z,8Z,11Z,14Z)/20:3(8Z,11Z,14Z)/0:0); DG(20:4(5Z,8Z,11Z,14Z)/20:4(5Z,8Z,11Z,14Z)/0:0); DG(20:4(5Z,8Z,11Z,14Z)/20:4(8Z,11Z,14Z,17Z)/0:0); DG(20:4(5Z,8Z,11Z,14Z)/20:5(5Z,8Z,11Z,14Z,17Z)/0:0); DG(20:4(5Z,8Z,11Z,14Z)/22:0/0:0); DG(20:4(5Z,8Z,11Z,14Z)/22:1(13Z)/0:0); DG(20:4(5Z,8Z,11Z,14Z)/22:2(13Z,16Z)/0:0); DG(20:4(5Z,8Z,11Z,14Z)/22:4(7Z,10Z,13Z,16Z)/0:0); DG(20:4(5Z,8Z,11Z,14Z)/22:5(4Z,7Z,10Z,13Z,16Z)/0:0); DG(20:4(5Z,8Z,11Z,14Z)/22:5(7Z,10Z,13Z,16Z,19Z)/0:0); DG(20:4(5Z,8Z,11Z,14Z)/22:6(4Z,7Z,10Z,13Z,16Z,19Z)/0:0); DG(20:4(5Z,8Z,11Z,14Z)/24:0/0:0); DG(20:4(5Z,8Z,11Z,14Z)/24:1(15Z)/0:0); DG(20:4(8Z,11Z,14Z,17Z)/14:0/0:0); DG(20:4(8Z,11Z,14Z,17Z)/14:1(9Z)/0:0); DG(20:4(8Z,11Z,14Z,17Z)/15:0/0:0); DG(20:4(8Z,11Z,14Z,17Z)/16:0/0:0); DG(20:4(8Z,11Z,14Z,17Z)/16:1(9Z)/0:0); DG(20:4(8Z,11Z,14Z,17Z)/18:0/0:0); DG(20:4(8Z,11Z,14Z,17Z)/18:1(11Z)/0:0); DG(20:4(8Z,11Z,14Z,17Z)/18:1(9Z)/0:0); DG(20:4(8Z,11Z,14Z,17Z)/18:2(9Z,12Z)/0:0); DG(20:4(8Z,11Z,14Z,17Z)/18:3(6Z,9Z,12Z)/0:0); DG(20:4(8Z,11Z,14Z,17Z)/18:3(9Z,12Z,15Z)/0:0); DG(20:4(8Z,11Z,14Z,17Z)/18:4(6Z,9Z,12Z,15Z)/0:0); DG(20:4(8Z,11Z,14Z,17Z)/20:0/0:0); DG(20:4(8Z,11Z,14Z,17Z)/20:1(11Z)/0:0); DG(20:4(8Z,11Z,14Z,17Z)/20:2(11Z,14Z)/0:0); DG(20:4(8Z,11Z,14Z,17Z)/20:3(5Z,8Z,11Z)/0:0); DG(20:4(8Z,11Z,14Z,17Z)/20:3(8Z,11Z,14Z)/0:0); DG(20:4(8Z,11Z,14Z,17Z)/20:4(5Z,8Z,11Z,14Z)/0:0); DG(20:4(8Z,11Z,14Z,17Z)/20:4(8Z,11Z,14Z,17Z)/0:0); DG(20:4(8Z,11Z,14Z,17Z)/20:5(5Z,8Z,11Z,14Z,17Z)/0:0); DG(20:4(8Z,11Z,14Z,17Z)/22:0/0:0); DG(20:4(8Z,11Z,14Z,17Z)/22:1(13Z)/0:0); DG(20:4(8Z,11Z,14Z,17Z)/22:2(13Z,16Z)/0:0); DG(20:4(8Z,11Z,14Z,17Z)/22:4(7Z,10Z,13Z,16Z)/0:0); DG(20:4(8Z,11Z,14Z,17Z)/22:5(4Z,7Z,10Z,13Z,16Z)/0:0); DG(20:4(8Z,11Z,14Z,17Z)/22:5(7Z,10Z,13Z,16Z,19Z)/0:0); DG(20:4(8Z,11Z,14Z,17Z)/22:6(4Z,7Z,10Z,13Z,16Z,19Z)/0:0); DG(20:4(8Z,11Z,14Z,17Z)/24:0/0:0); DG(20:4(8Z,11Z,14Z,17Z)/24:1(15Z)/0:0); DG(20:5(5Z,8Z,11Z,14Z,17Z)/14:0/0:0); DG(20:5(5Z,8Z,11Z,14Z,17Z)/14:1(9Z)/0:0); DG(20:5(5Z,8Z,11Z,14Z,17Z)/15:0/0:0); DG(20:5(5Z,8Z,11Z,14Z,17Z)/16:0/0:0); DG(20:5(5Z,8Z,11Z,14Z,17Z)/16:1(9Z)/0:0); DG(20:5(5Z,8Z,11Z,14Z,17Z)/18:0/0:0); DG(20:5(5Z,8Z,11Z,14Z,17Z)/18:1(11Z)/0:0); DG(20:5(5Z,8Z,11Z,14Z,17Z)/18:1(9Z)/0:0); DG(20:5(5Z,8Z,11Z,14Z,17Z)/18:2(9Z,12Z)/0:0); DG(20:5(5Z,8Z,11Z,14Z,17Z)/18:3(6Z,9Z,12Z)/0:0); DG(20:5(5Z,8Z,11Z,14Z,17Z)/18:3(9Z,12Z,15Z)/0:0); DG(20:5(5Z,8Z,11Z,14Z,17Z)/18:4(6Z,9Z,12Z,15Z)/0:0); DG(20:5(5Z,8Z,11Z,14Z,17Z)/20:0/0:0); DG(20:5(5Z,8Z,11Z,14Z,17Z)/20:1(11Z)/0:0); DG(20:5(5Z,8Z,11Z,14Z,17Z)/20:2(11Z,14Z)/0:0); DG(20:5(5Z,8Z,11Z,14Z,17Z)/20:3(5Z,8Z,11Z)/0:0); DG(20:5(5Z,8Z,11Z,14Z,17Z)/20:3(8Z,11Z,14Z)/0:0); DG(20:5(5Z,8Z,11Z,14Z,17Z)/20:4(5Z,8Z,11Z,14Z)/0:0); DG(20:5(5Z,8Z,11Z,14Z,17Z)/20:4(8Z,11Z,14Z,17Z)/0:0); DG(20:5(5Z,8Z,11Z,14Z,17Z)/20:5(5Z,8Z,11Z,14Z,17Z)/0:0); DG(20:5(5Z,8Z,11Z,14Z,17Z)/22:0/0:0); DG(20:5(5Z,8Z,11Z,14Z,17Z)/22:1(13Z)/0:0); DG(20:5(5Z,8Z,11Z,14Z,17Z)/22:2(13Z,16Z)/0:0); DG(20:5(5Z,8Z,11Z,14Z,17Z)/22:4(7Z,10Z,13Z,16Z)/0:0); DG(20:5(5Z,8Z,11Z,14Z,17Z)/22:5(4Z,7Z,10Z,13Z,16Z)/0:0); DG(20:5(5Z,8Z,11Z,14Z,17Z)/22:5(7Z,10Z,13Z,16Z,19Z)/0:0); DG(20:5(5Z,8Z,11Z,14Z,17Z)/22:6(4Z,7Z,10Z,13Z,16Z,19Z)/0:0); DG(20:5(5Z,8Z,11Z,14Z,17Z)/24:0/0:0); DG(20:5(5Z,8Z,11Z,14Z,17Z)/24:1(15Z)/0:0); DG(22:0/14:0/0:0); DG(22:0/14:1(9Z)/0:0); DG(22:0/15:0/0:0); DG(22:0/16:0/0:0); DG(22:0/16:1(9Z)/0:0); DG(22:0/18:0/0:0); DG(22:0/18:1(11Z)/0:0); DG(22:0/18:1(9Z)/0:0); DG(22:0/18:2(9Z,12Z)/0:0); DG(22:0/18:3(6Z,9Z,12Z)/0:0); DG(22:0/18:3(9Z,12Z,15Z)/0:0); DG(22:0/18:4(6Z,9Z,12Z,15Z)/0:0); DG(22:0/20:0/0:0); DG(22:0/20:1(11Z)/0:0); DG(22:0/20:2(11Z,14Z)/0:0); DG(22:0/20:3(5Z,8Z,11Z)/0:0); DG(22:0/20:3(8Z,11Z,14Z)/0:0); DG(22:0/20:4(5Z,8Z,11Z,14Z)/0:0); DG(22:0/20:4(8Z,11Z,14Z,17Z)/0:0); DG(22:0/20:5(5Z,8Z,11Z,14Z,17Z)/0:0); DG(22:0/22:0/0:0); DG(22:0/22:1(13Z)/0:0); DG(22:0/22:2(13Z,16Z)/0:0); DG(22:0/22:4(7Z,10Z,13Z,16Z)/0:0); DG(22:0/22:5(4Z,7Z,10Z,13Z,16Z)/0:0); DG(22:0/22:5(7Z,10Z,13Z,16Z,19Z)/0:0); DG(22:0/22:6(4Z,7Z,10Z,13Z,16Z,19Z)/0:0); DG(22:0/24:0/0:0); DG(22:0/24:1(15Z)/0:0); DG(22:1(13Z)/14:0/0:0); DG(22:1(13Z)/14:1(9Z)/0:0); DG(22:1(13Z)/15:0/0:0); DG(22:1(13Z)/16:0/0:0); DG(22:1(13Z)/16:1(9Z)/0:0); DG(22:1(13Z)/18:0/0:0); DG(22:1(13Z)/18:1(11Z)/0:0); DG(22:1(13Z)/18:1(9Z)/0:0); DG(22:1(13Z)/18:2(9Z,12Z)/0:0); DG(22:1(13Z)/18:3(6Z,9Z,12Z)/0:0); DG(22:1(13Z)/18:3(9Z,12Z,15Z)/0:0); DG(22:1(13Z)/18:4(6Z,9Z,12Z,15Z)/0:0); DG(22:1(13Z)/20:0/0:0); DG(22:1(13Z)/20:1(11Z)/0:0); DG(22:1(13Z)/20:2(11Z,14Z)/0:0); DG(22:1(13Z)/20:3(5Z,8Z,11Z)/0:0); DG(22:1(13Z)/20:3(8Z,11Z,14Z)/0:0); DG(22:1(13Z)/20:4(5Z,8Z,11Z,14Z)/0:0); DG(22:1(13Z)/20:4(8Z,11Z,14Z,17Z)/0:0); DG(22:1(13Z)/20:5(5Z,8Z,11Z,14Z,17Z)/0:0); DG(22:1(13Z)/22:0/0:0); DG(22:1(13Z)/22:1(13Z)/0:0); DG(22:1(13Z)/22:2(13Z,16Z)/0:0); DG(22:1(13Z)/22:4(7Z,10Z,13Z,16Z)/0:0); DG(22:1(13Z)/22:5(4Z,7Z,10Z,13Z,16Z)/0:0); DG(22:1(13Z)/22:5(7Z,10Z,13Z,16Z,19Z)/0:0); DG(22:1(13Z)/22:6(4Z,7Z,10Z,13Z,16Z,19Z)/0:0); DG(22:1(13Z)/24:0/0:0); DG(22:1(13Z)/24:1(15Z)/0:0); DG(22:2(13Z,16Z)/14:0/0:0); DG(22:2(13Z,16Z)/14:1(9Z)/0:0); DG(22:2(13Z,16Z)/15:0/0:0); DG(22:2(13Z,16Z)/16:0/0:0); DG(22:2(13Z,16Z)/16:1(9Z)/0:0); DG(22:2(13Z,16Z)/18:0/0:0); DG(22:2(13Z,16Z)/18:1(11Z)/0:0); DG(22:2(13Z,16Z)/18:1(9Z)/0:0); DG(22:2(13Z,16Z)/18:2(9Z,12Z)/0:0); DG(22:2(13Z,16Z)/18:3(6Z,9Z,12Z)/0:0); DG(22:2(13Z,16Z)/18:3(9Z,12Z,15Z)/0:0); DG(22:2(13Z,16Z)/18:4(6Z,9Z,12Z,15Z)/0:0); DG(22:2(13Z,16Z)/20:0/0:0); DG(22:2(13Z,16Z)/20:1(11Z)/0:0); DG(22:2(13Z,16Z)/20:2(11Z,14Z)/0:0); DG(22:2(13Z,16Z)/20:3(5Z,8Z,11Z)/0:0); DG(22:2(13Z,16Z)/20:3(8Z,11Z,14Z)/0:0); DG(22:2(13Z,16Z)/20:4(5Z,8Z,11Z,14Z)/0:0); DG(22:2(13Z,16Z)/20:4(8Z,11Z,14Z,17Z)/0:0); DG(22:2(13Z,16Z)/20:5(5Z,8Z,11Z,14Z,17Z)/0:0); DG(22:2(13Z,16Z)/22:0/0:0); DG(22:2(13Z,16Z)/22:1(13Z)/0:0); DG(22:2(13Z,16Z)/22:2(13Z,16Z)/0:0); DG(22:2(13Z,16Z)/22:4(7Z,10Z,13Z,16Z)/0:0); DG(22:2(13Z,16Z)/22:5(4Z,7Z,10Z,13Z,16Z)/0:0); DG(22:2(13Z,16Z)/22:5(7Z,10Z,13Z,16Z,19Z)/0:0); DG(22:2(13Z,16Z)/22:6(4Z,7Z,10Z,13Z,16Z,19Z)/0:0); DG(22:2(13Z,16Z)/24:0/0:0); DG(22:2(13Z,16Z)/24:1(15Z)/0:0); DG(22:4(7Z,10Z,13Z,16Z)/14:0/0:0); DG(22:4(7Z,10Z,13Z,16Z)/14:1(9Z)/0:0); DG(22:4(7Z,10Z,13Z,16Z)/15:0/0:0); DG(22:4(7Z,10Z,13Z,16Z)/16:0/0:0); DG(22:4(7Z,10Z,13Z,16Z)/16:1(9Z)/0:0); DG(22:4(7Z,10Z,13Z,16Z)/18:0/0:0); DG(22:4(7Z,10Z,13Z,16Z)/18:1(11Z)/0:0); DG(22:4(7Z,10Z,13Z,16Z)/18:1(9Z)/0:0); DG(22:4(7Z,10Z,13Z,16Z)/18:2(9Z,12Z)/0:0); DG(22:4(7Z,10Z,13Z,16Z)/18:3(6Z,9Z,12Z)/0:0); DG(22:4(7Z,10Z,13Z,16Z)/18:3(9Z,12Z,15Z)/0:0); DG(22:4(7Z,10Z,13Z,16Z)/18:4(6Z,9Z,12Z,15Z)/0:0); DG(22:4(7Z,10Z,13Z,16Z)/20:0/0:0); DG(22:4(7Z,10Z,13Z,16Z)/20:1(11Z)/0:0); DG(22:4(7Z,10Z,13Z,16Z)/20:2(11Z,14Z)/0:0); DG(22:4(7Z,10Z,13Z,16Z)/20:3(5Z,8Z,11Z)/0:0); DG(22:4(7Z,10Z,13Z,16Z)/20:3(8Z,11Z,14Z)/0:0); DG(22:4(7Z,10Z,13Z,16Z)/20:4(5Z,8Z,11Z,14Z)/0:0); DG(22:4(7Z,10Z,13Z,16Z)/20:4(8Z,11Z,14Z,17Z)/0:0); DG(22:4(7Z,10Z,13Z,16Z)/20:5(5Z,8Z,11Z,14Z,17Z)/0:0); DG(22:4(7Z,10Z,13Z,16Z)/22:0/0:0); DG(22:4(7Z,10Z,13Z,16Z)/22:1(13Z)/0:0); DG(22:4(7Z,10Z,13Z,16Z)/22:2(13Z,16Z)/0:0); DG(22:4(7Z,10Z,13Z,16Z)/22:4(7Z,10Z,13Z,16Z)/0:0); DG(22:4(7Z,10Z,13Z,16Z)/22:5(4Z,7Z,10Z,13Z,16Z)/0:0); DG(22:4(7Z,10Z,13Z,16Z)/22:5(7Z,10Z,13Z,16Z,19Z)/0:0); DG(22:4(7Z,10Z,13Z,16Z)/22:6(4Z,7Z,10Z,13Z,16Z,19Z)/0:0); DG(22:4(7Z,10Z,13Z,16Z)/24:0/0:0); DG(22:4(7Z,10Z,13Z,16Z)/24:1(15Z)/0:0); DG(22:5(4Z,7Z,10Z,13Z,16Z)/14:0/0:0); DG(22:5(4Z,7Z,10Z,13Z,16Z)/14:1(9Z)/0:0); DG(22:5(4Z,7Z,10Z,13Z,16Z)/15:0/0:0); DG(22:5(4Z,7Z,10Z,13Z,16Z)/16:0/0:0); DG(22:5(4Z,7Z,10Z,13Z,16Z)/16:1(9Z)/0:0); DG(22:5(4Z,7Z,10Z,13Z,16Z)/18:0/0:0); DG(22:5(4Z,7Z,10Z,13Z,16Z)/18:1(11Z)/0:0); DG(22:5(4Z,7Z,10Z,13Z,16Z)/18:1(9Z)/0:0); DG(22:5(4Z,7Z,10Z,13Z,16Z)/18:2(9Z,12Z)/0:0); DG(22:5(4Z,7Z,10Z,13Z,16Z)/18:3(6Z,9Z,12Z)/0:0); DG(22:5(4Z,7Z,10Z,13Z,16Z)/18:3(9Z,12Z,15Z)/0:0); DG(22:5(4Z,7Z,10Z,13Z,16Z)/18:4(6Z,9Z,12Z,15Z)/0:0); DG(22:5(4Z,7Z,10Z,13Z,16Z)/20:0/0:0); DG(22:5(4Z,7Z,10Z,13Z,16Z)/20:1(11Z)/0:0); DG(22:5(4Z,7Z,10Z,13Z,16Z)/20:2(11Z,14Z)/0:0); DG(22:5(4Z,7Z,10Z,13Z,16Z)/20:3(5Z,8Z,11Z)/0:0); DG(22:5(4Z,7Z,10Z,13Z,16Z)/20:3(8Z,11Z,14Z)/0:0); DG(22:5(4Z,7Z,10Z,13Z,16Z)/20:4(5Z,8Z,11Z,14Z)/0:0); DG(22:5(4Z,7Z,10Z,13Z,16Z)/20:4(8Z,11Z,14Z,17Z)/0:0); DG(22:5(4Z,7Z,10Z,13Z,16Z)/20:5(5Z,8Z,11Z,14Z,17Z)/0:0); DG(22:5(4Z,7Z,10Z,13Z,16Z)/22:0/0:0); DG(22:5(4Z,7Z,10Z,13Z,16Z)/22:1(13Z)/0:0); DG(22:5(4Z,7Z,10Z,13Z,16Z)/22:2(13Z,16Z)/0:0); DG(22:5(4Z,7Z,10Z,13Z,16Z)/22:4(7Z,10Z,13Z,16Z)/0:0); DG(22:5(4Z,7Z,10Z,13Z,16Z)/22:5(4Z,7Z,10Z,13Z,16Z)/0:0); DG(22:5(4Z,7Z,10Z,13Z,16Z)/22:5(7Z,10Z,13Z,16Z,19Z)/0:0); DG(22:5(4Z,7Z,10Z,13Z,16Z)/22:6(4Z,7Z,10Z,13Z,16Z,19Z)/0:0); DG(22:5(4Z,7Z,10Z,13Z,16Z)/24:0/0:0); DG(22:5(4Z,7Z,10Z,13Z,16Z)/24:1(15Z)/0:0); DG(22:5(7Z,10Z,13Z,16Z,19Z)/14:0/0:0); DG(22:5(7Z,10Z,13Z,16Z,19Z)/14:1(9Z)/0:0); DG(22:5(7Z,10Z,13Z,16Z,19Z)/15:0/0:0); DG(22:5(7Z,10Z,13Z,16Z,19Z)/16:0/0:0); DG(22:5(7Z,10Z,13Z,16Z,19Z)/16:1(9Z)/0:0); DG(22:5(7Z,10Z,13Z,16Z,19Z)/18:0/0:0); DG(22:5(7Z,10Z,13Z,16Z,19Z)/18:1(11Z)/0:0); DG(22:5(7Z,10Z,13Z,16Z,19Z)/18:1(9Z)/0:0); DG(22:5(7Z,10Z,13Z,16Z,19Z)/18:2(9Z,12Z)/0:0); DG(22:5(7Z,10Z,13Z,16Z,19Z)/18:3(6Z,9Z,12Z)/0:0); DG(22:5(7Z,10Z,13Z,16Z,19Z)/18:3(9Z,12Z,15Z)/0:0); DG(22:5(7Z,10Z,13Z,16Z,19Z)/18:4(6Z,9Z,12Z,15Z)/0:0); DG(22:5(7Z,10Z,13Z,16Z,19Z)/20:0/0:0); DG(22:5(7Z,10Z,13Z,16Z,19Z)/20:1(11Z)/0:0); DG(22:5(7Z,10Z,13Z,16Z,19Z)/20:2(11Z,14Z)/0:0); DG(22:5(7Z,10Z,13Z,16Z,19Z)/20:3(5Z,8Z,11Z)/0:0); DG(22:5(7Z,10Z,13Z,16Z,19Z)/20:3(8Z,11Z,14Z)/0:0); DG(22:5(7Z,10Z,13Z,16Z,19Z)/20:4(5Z,8Z,11Z,14Z)/0:0); DG(22:5(7Z,10Z,13Z,16Z,19Z)/20:4(8Z,11Z,14Z,17Z)/0:0); DG(22:5(7Z,10Z,13Z,16Z,19Z)/20:5(5Z,8Z,11Z,14Z,17Z)/0:0); DG(22:5(7Z,10Z,13Z,16Z,19Z)/22:0/0:0); DG(22:5(7Z,10Z,13Z,16Z,19Z)/22:1(13Z)/0:0); DG(22:5(7Z,10Z,13Z,16Z,19Z)/22:2(13Z,16Z)/0:0); DG(22:5(7Z,10Z,13Z,16Z,19Z)/22:4(7Z,10Z,13Z,16Z)/0:0); DG(22:5(7Z,10Z,13Z,16Z,19Z)/22:5(4Z,7Z,10Z,13Z,16Z)/0:0); DG(22:5(7Z,10Z,13Z,16Z,19Z)/22:5(7Z,10Z,13Z,16Z,19Z)/0:0); DG(22:5(7Z,10Z,13Z,16Z,19Z)/22:6(4Z,7Z,10Z,13Z,16Z,19Z)/0:0); DG(22:5(7Z,10Z,13Z,16Z,19Z)/24:0/0:0); DG(22:5(7Z,10Z,13Z,16Z,19Z)/24:1(15Z)/0:0); DG(22:6(4Z,7Z,10Z,13Z,16Z,19Z)/14:0/0:0); DG(22:6(4Z,7Z,10Z,13Z,16Z,19Z)/14:1(9Z)/0:0); DG(22:6(4Z,7Z,10Z,13Z,16Z,19Z)/15:0/0:0); DG(22:6(4Z,7Z,10Z,13Z,16Z,19Z)/16:0/0:0); DG(22:6(4Z,7Z,10Z,13Z,16Z,19Z)/16:1(9Z)/0:0); DG(22:6(4Z,7Z,10Z,13Z,16Z,19Z)/18:0/0:0); DG(22:6(4Z,7Z,10Z,13Z,16Z,19Z)/18:1(11Z)/0:0); DG(22:6(4Z,7Z,10Z,13Z,16Z,19Z)/18:1(9Z)/0:0); DG(22:6(4Z,7Z,10Z,13Z,16Z,19Z)/18:2(9Z,12Z)/0:0); DG(22:6(4Z,7Z,10Z,13Z,16Z,19Z)/18:3(6Z,9Z,12Z)/0:0); DG(22:6(4Z,7Z,10Z,13Z,16Z,19Z)/18:3(9Z,12Z,15Z)/0:0); DG(22:6(4Z,7Z,10Z,13Z,16Z,19Z)/18:4(6Z,9Z,12Z,15Z)/0:0); DG(22:6(4Z,7Z,10Z,13Z,16Z,19Z)/20:0/0:0); DG(22:6(4Z,7Z,10Z,13Z,16Z,19Z)/20:1(11Z)/0:0); DG(22:6(4Z,7Z,10Z,13Z,16Z,19Z)/20:2(11Z,14Z)/0:0); DG(22:6(4Z,7Z,10Z,13Z,16Z,19Z)/20:3(5Z,8Z,11Z)/0:0); DG(22:6(4Z,7Z,10Z,13Z,16Z,19Z)/20:3(8Z,11Z,14Z)/0:0); DG(22:6(4Z,7Z,10Z,13Z,16Z,19Z)/20:4(5Z,8Z,11Z,14Z)/0:0); DG(22:6(4Z,7Z,10Z,13Z,16Z,19Z)/20:4(8Z,11Z,14Z,17Z)/0:0); DG(22:6(4Z,7Z,10Z,13Z,16Z,19Z)/20:5(5Z,8Z,11Z,14Z,17Z)/0:0); DG(22:6(4Z,7Z,10Z,13Z,16Z,19Z)/22:0/0:0); DG(22:6(4Z,7Z,10Z,13Z,16Z,19Z)/22:1(13Z)/0:0); DG(22:6(4Z,7Z,10Z,13Z,16Z,19Z)/22:2(13Z,16Z)/0:0); DG(22:6(4Z,7Z,10Z,13Z,16Z,19Z)/22:4(7Z,10Z,13Z,16Z)/0:0); DG(22:6(4Z,7Z,10Z,13Z,16Z,19Z)/22:5(4Z,7Z,10Z,13Z,16Z)/0:0); DG(22:6(4Z,7Z,10Z,13Z,16Z,19Z)/22:5(7Z,10Z,13Z,16Z,19Z)/0:0); DG(22:6(4Z,7Z,10Z,13Z,16Z,19Z)/22:6(4Z,7Z,10Z,13Z,16Z,19Z)/0:0); DG(22:6(4Z,7Z,10Z,13Z,16Z,19Z)/24:0/0:0); DG(22:6(4Z,7Z,10Z,13Z,16Z,19Z)/24:1(15Z)/0:0); DG(24:0/14:0/0:0); DG(24:0/14:1(9Z)/0:0); DG(24:0/15:0/0:0); DG(24:0/16:0/0:0); DG(24:0/16:1(9Z)/0:0); DG(24:0/18:0/0:0); DG(24:0/18:1(11Z)/0:0); DG(24:0/18:1(9Z)/0:0); DG(24:0/18:2(9Z,12Z)/0:0); DG(24:0/18:3(6Z,9Z,12Z)/0:0); DG(24:0/18:3(9Z,12Z,15Z)/0:0); DG(24:0/18:4(6Z,9Z,12Z,15Z)/0:0); DG(24:0/20:0/0:0); DG(24:0/20:1(11Z)/0:0); DG(24:0/20:2(11Z,14Z)/0:0); DG(24:0/20:3(5Z,8Z,11Z)/0:0); DG(24:0/20:3(8Z,11Z,14Z)/0:0); DG(24:0/20:4(5Z,8Z,11Z,14Z)/0:0); DG(24:0/20:4(8Z,11Z,14Z,17Z)/0:0); DG(24:0/20:5(5Z,8Z,11Z,14Z,17Z)/0:0); DG(24:0/22:0/0:0); DG(24:0/22:1(13Z)/0:0); DG(24:0/22:2(13Z,16Z)/0:0); DG(24:0/22:4(7Z,10Z,13Z,16Z)/0:0); DG(24:0/22:5(4Z,7Z,10Z,13Z,16Z)/0:0); DG(24:0/22:5(7Z,10Z,13Z,16Z,19Z)/0:0); DG(24:0/22:6(4Z,7Z,10Z,13Z,16Z,19Z)/0:0); DG(24:0/24:0/0:0); DG(24:0/24:1(15Z)/0:0); DG(24:1(15Z)/14:0/0:0); DG(24:1(15Z)/14:1(9Z)/0:0); DG(24:1(15Z)/15:0/0:0); DG(24:1(15Z)/16:0/0:0); DG(24:1(15Z)/16:1(9Z)/0:0); DG(24:1(15Z)/18:0/0:0); DG(24:1(15Z)/18:1(11Z)/0:0); DG(24:1(15Z)/18:1(9Z)/0:0); DG(24:1(15Z)/18:2(9Z,12Z)/0:0); DG(24:1(15Z)/18:3(6Z,9Z,12Z)/0:0); DG(24:1(15Z)/18:3(9Z,12Z,15Z)/0:0); DG(24:1(15Z)/18:4(6Z,9Z,12Z,15Z)/0:0); DG(24:1(15Z)/20:0/0:0); DG(24:1(15Z)/20:1(11Z)/0:0); DG(24:1(15Z)/20:2(11Z,14Z)/0:0); DG(24:1(15Z)/20:3(5Z,8Z,11Z)/0:0); DG(24:1(15Z)/20:3(8Z,11Z,14Z)/0:0); DG(24:1(15Z)/20:4(5Z,8Z,11Z,14Z)/0:0); DG(24:1(15Z)/20:4(8Z,11Z,14Z,17Z)/0:0); DG(24:1(15Z)/20:5(5Z,8Z,11Z,14Z,17Z)/0:0); DG(24:1(15Z)/22:0/0:0); DG(24:1(15Z)/22:1(13Z)/0:0); DG(24:1(15Z)/22:2(13Z,16Z)/0:0); DG(24:1(15Z)/22:4(7Z,10Z,13Z,16Z)/0:0); DG(24:1(15Z)/22:5(4Z,7Z,10Z,13Z,16Z)/0:0); DG(24:1(15Z)/22:5(7Z,10Z,13Z,16Z,19Z)/0:0); DG(24:1(15Z)/22:6(4Z,7Z,10Z,13Z,16Z,19Z)/0:0); DG(24:1(15Z)/24:0/0:0); DG(24:1(15Z)/24:1(15Z)/0:0); DG(O-16:0/18:0/0:0); DG(O-18:0/2:0/0:0)

## Gene Ontology
Component: cell part; intracellular
Function: binding; protein binding
Process: biological regulation; regulation of biological process; regulation of cellular process; signal transduction; intracellular signaling pathway; signaling; signaling pathway

## References
PMID 14702039, PMID 15815621, PMID 15489334, PMID 19413330, PMID 2299665, PMID 1445199, PMID 8336731, PMID 7867622, PMID 2268301, PMID 18653847